# Purine metabolism - Xanthomonas campestris pv. raphani
KEGG pathway xcp00230
Organism: Xanthomonas campestris pv. raphani (Prokaryotes > Bacteria > other Gammaproteobacteria > Xanthomonas)
The steps and any description are KEGG's general ones. This genome's genes are matched to them by orthology.
Class: Metabolism > Nucleotide metabolism

De novo purine biosynthesis, PRPP + glutamine => IMP (module M00048, complete in this genome)
1. 5-Phospho-alpha-D-ribose 1-diphosphate + L-Glutamine => 5-Phosphoribosylamine. 5-Phosphoribosylamine + Diphosphate + L-Glutamate <=> L-Glutamine + 5-Phospho-alpha-D-ribose 1-diphosphate + H2O (R01072, EC 2.4.2.14). Catalysed by amidophosphoribosyltransferase: purF (XCR_1149).
2. 5-Phosphoribosylamine => 5'-Phosphoribosylglycinamide. ATP + 5-Phosphoribosylamine + Glycine <=> ADP + Orthophosphate + 5'-Phosphoribosylglycinamide (R04144, EC 6.3.4.13). Catalysed by phosphoribosylamine---glycine ligase: purD (XCR_4010).
3. 5'-Phosphoribosylglycinamide => 5'-Phosphoribosyl-N-formylglycinamide. 10-Formyltetrahydrofolate + 5'-Phosphoribosylglycinamide <=> Tetrahydrofolate + 5'-Phosphoribosyl-N-formylglycinamide (R04325, EC 2.1.2.2). Catalysed by phosphoribosylglycinamide formyltransferase 1: purN (XCR_3161). Alternatively: Formate + ATP + 5'-Phosphoribosylglycinamide <=> ADP + Orthophosphate + 5'-Phosphoribosyl-N-formylglycinamide (R06974, EC 6.3.1.21). Catalysed by phosphoribosylglycinamide formyltransferase 2: purT (XCR_1362).
4. 5'-Phosphoribosyl-N-formylglycinamide => 2-(Formamido)-N1-(5'-phosphoribosyl)acetamidine. ATP + 5'-Phosphoribosyl-N-formylglycinamide + L-Glutamine + H2O <=> ADP + Orthophosphate + 2-(Formamido)-N1-(5'-phosphoribosyl)acetamidine + L-Glutamate (R04463, EC 6.3.5.3). Catalysed by phosphoribosylformylglycinamidine synthase: purL (XCR_0809).
5. 2-(Formamido)-N1-(5'-phosphoribosyl)acetamidine => Aminoimidazole ribotide. ATP + 2-(Formamido)-N1-(5'-phosphoribosyl)acetamidine <=> ADP + Orthophosphate + Aminoimidazole ribotide (R04208, EC 6.3.3.1). Catalysed by phosphoribosylformylglycinamidine cyclo-ligase: purM (XCR_3158).
6. Aminoimidazole ribotide => 5-Carboxyamino-1-(5-phospho-D-ribosyl)imidazole. ATP + Aminoimidazole ribotide + HCO3- <=> ADP + Orthophosphate + 5-Carboxyamino-1-(5-phospho-D-ribosyl)imidazole (R07404, EC 6.3.4.18). Catalysed by 5-(carboxyamino)imidazole ribonucleotide synthase: purK (XCR_2831).
7. 5-Carboxyamino-1-(5-phospho-D-ribosyl)imidazole <=> 1-(5-Phospho-D-ribosyl)-5-amino-4-imidazolecarboxylate (R07405, EC 5.4.99.18). Catalysed by 5-(carboxyamino)imidazole ribonucleotide mutase: purE (XCR_2832).
8. 1-(5-Phospho-D-ribosyl)-5-amino-4-imidazolecarboxylate <=> 1-(5'-Phosphoribosyl)-5-amino-4-(N-succinocarboxamide)-imidazole. ATP + 1-(5-Phospho-D-ribosyl)-5-amino-4-imidazolecarboxylate + L-Aspartate <=> ADP + Orthophosphate + 1-(5'-Phosphoribosyl)-5-amino-4-(N-succinocarboxamide)-imidazole (R04591, EC 6.3.2.6). Catalysed by phosphoribosylaminoimidazole-succinocarboxamide synthase: purC (XCR_4054).
9. 1-(5'-Phosphoribosyl)-5-amino-4-(N-succinocarboxamide)-imidazole <=> 1-(5'-Phosphoribosyl)-5-amino-4-imidazolecarboxamide. 1-(5'-Phosphoribosyl)-5-amino-4-(N-succinocarboxamide)-imidazole <=> Fumarate + 1-(5'-Phosphoribosyl)-5-amino-4-imidazolecarboxamide (R04559, EC 4.3.2.2). Catalysed by adenylosuccinate lyase: purB (XCR_1757).
10. 1-(5'-Phosphoribosyl)-5-amino-4-imidazolecarboxamide => 1-(5'-Phosphoribosyl)-5-formamido-4-imidazolecarboxamide. 10-Formyltetrahydrofolate + 1-(5'-Phosphoribosyl)-5-amino-4-imidazolecarboxamide <=> Tetrahydrofolate + 1-(5'-Phosphoribosyl)-5-formamido-4-imidazolecarboxamide (R04560, EC 2.1.2.3). Catalysed by phosphoribosylaminoimidazolecarboxamide formyltransferase / IMP cyclohydrolase: purH (XCR_4009).
11. 1-(5'-Phosphoribosyl)-5-formamido-4-imidazolecarboxamide <=> IMP. IMP + H2O <=> 1-(5'-Phosphoribosyl)-5-formamido-4-imidazolecarboxamide (R01127, EC 3.5.4.10). Catalysed by phosphoribosylaminoimidazolecarboxamide formyltransferase / IMP cyclohydrolase: purH.

Adenine ribonucleotide degradation, AMP => Urate (module M00958, complete in this genome)
1. AMP => IMP. Reaction R00181. No gene is listed for this step.
2. IMP => Inosine. IMP + H2O <=> Inosine + Orthophosphate (R01126, EC 3.1.3.5). Catalysed by 5'-nucleotidase: XCR_1825; 5'/3'-nucleotidase: surE (XCR_1942).
3. From the substrate of step 1: AMP => Adenosine. AMP + H2O <=> Adenosine + Orthophosphate (R00183, EC 3.1.3.5). Catalysed by 5'-nucleotidase: XCR_1825; 5'/3'-nucleotidase: surE.
4. Adenosine => Inosine. Adenosine + H2O <=> Inosine + Ammonia (R01560, EC 3.5.4.4). Catalysed by adenosine deaminase: XCR_4218; purine-nucleoside/S-methyl-5'-thioadenosine phosphorylase / adenosine deaminase: XCR_3428.
5. Inosine <=> Hypoxanthine. Inosine + Orthophosphate <=> Hypoxanthine + alpha-D-Ribose 1-phosphate (R01863, EC 2.4.2.1). Catalysed by purine-nucleoside/S-methyl-5'-thioadenosine phosphorylase / adenosine deaminase: XCR_3428.
6. Hypoxanthine => Xanthine. Hypoxanthine + NAD+ + H2O <=> Xanthine + NADH + H+ (R01768, EC 1.17.1.4). Catalysed by xanthine dehydrogenase YagR molybdenum-binding subunit: XCR_0597, XCR_1306, XCR_3091; xanthine dehydrogenase YagS FAD-binding subunit: XCR_1307, XCR_3092; xanthine dehydrogenase YagT iron-sulfur-binding subunit: fdx (XCR_1308), XCR_3093.
7. Xanthine => Urate. Xanthine + NAD+ + H2O <=> Urate + NADH + H+ (R02103, EC 1.17.1.4). Catalysed by xanthine dehydrogenase YagR molybdenum-binding subunit: XCR_0597, XCR_1306, XCR_3091; xanthine dehydrogenase YagS FAD-binding subunit: XCR_1307, XCR_3092; xanthine dehydrogenase YagT iron-sulfur-binding subunit: fdx, XCR_3093.

Guanine ribonucleotide biosynthesis, IMP => GDP,GTP (module M00050, complete in this genome)
1. IMP => Xanthosine 5'-phosphate. IMP + NAD+ + H2O <=> Xanthosine 5'-phosphate + NADH + H+ (R01130, EC 1.1.1.205). Catalysed by IMP dehydrogenase: guaB (XCR_2452).
2. Xanthosine 5'-phosphate => GMP. ATP + Xanthosine 5'-phosphate + Ammonia <=> AMP + Diphosphate + GMP (R01230, EC 6.3.5.2). Catalysed by GMP synthase (glutamine-hydrolysing): guaA (XCR_0158), guaA (XCR_2451). Alternatively: ATP + Xanthosine 5'-phosphate + L-Glutamine + H2O <=> AMP + Diphosphate + GMP + L-Glutamate (R01231, EC 6.3.5.2). Catalysed by GMP synthase (glutamine-hydrolysing): guaA.
3. GMP <=> GDP. ATP + GMP <=> ADP + GDP (R00332, EC 2.7.4.8). Catalysed by guanylate kinase: gmk (XCR_3590).
4. GDP <=> GTP. ATP + GDP <=> ADP + GTP (R00330, EC 2.7.4.6). Catalysed by nucleoside-diphosphate kinase: ndk (XCR_2260).

Adenine ribonucleotide biosynthesis, IMP => ADP,ATP (module M00049, complete in this genome)
1. IMP => N6-(1,2-Dicarboxyethyl)-AMP. GTP + IMP + L-Aspartate <=> GDP + Orthophosphate + N6-(1,2-Dicarboxyethyl)-AMP (R01135, EC 6.3.4.4). Catalysed by adenylosuccinate synthase: purA (XCR_1257).
2. N6-(1,2-Dicarboxyethyl)-AMP => AMP. N6-(1,2-Dicarboxyethyl)-AMP <=> Fumarate + AMP (R01083, EC 4.3.2.2). Catalysed by adenylosuccinate lyase: purB.
3. AMP <=> ADP. ATP + AMP <=> 2 ADP (R00127, EC 2.7.4.3). Catalysed by adenylate kinase: adk (XCR_3635).
4. ADP <=> ATP. ATP + NDP <=> ADP + Nucleoside triphosphate (R00331, EC 2.7.4.6). Catalysed by nucleoside-diphosphate kinase: ndk.

Deoxyribonucleotide biosynthesis, ADP/GDP/CDP/UDP => dATP/dGTP/dCTP/dUTP (module M00053, complete in this genome)
1. ADP => dADP. dADP + Thioredoxin disulfide + H2O <=> Thioredoxin + ADP (R02017, EC 1.17.4.1). Catalysed by ribonucleoside-diphosphate reductase alpha chain: XCR_0280; ribonucleoside-diphosphate reductase beta chain: XCR_0282.
2. dADP <=> dATP. ATP + dADP <=> ADP + dATP (R01137, EC 2.7.4.6). Catalysed by nucleoside-diphosphate kinase: ndk.
3. New starting compound: GDP => dGDP. dGDP + Thioredoxin disulfide + H2O <=> GDP + Thioredoxin (R02019, EC 1.17.4.1). Catalysed by ribonucleoside-diphosphate reductase alpha chain: XCR_0280; ribonucleoside-diphosphate reductase beta chain: XCR_0282.
4. dGDP <=> dGTP. ATP + dGDP <=> ADP + dGTP (R01857, EC 2.7.4.6). Catalysed by nucleoside-diphosphate kinase: ndk.
5. New starting compound: CDP => dCDP. dCDP + Thioredoxin disulfide + H2O <=> Thioredoxin + CDP (R02024, EC 1.17.4.1). Catalysed by ribonucleoside-diphosphate reductase alpha chain: XCR_0280; ribonucleoside-diphosphate reductase beta chain: XCR_0282.
6. dCDP => dCTP. ATP + dCDP <=> ADP + dCTP (R02326, EC 2.7.4.6). Catalysed by nucleoside-diphosphate kinase: ndk.
7. New starting compound: UDP => dUDP. dUDP + Thioredoxin disulfide + H2O <=> Thioredoxin + UDP (R02018, EC 1.17.4.1). Catalysed by ribonucleoside-diphosphate reductase alpha chain: XCR_0280; ribonucleoside-diphosphate reductase beta chain: XCR_0282.
8. dUDP => dUTP. ATP + dUDP <=> ADP + dUTP (R02331, EC 2.7.4.6). Catalysed by nucleoside-diphosphate kinase: ndk.

Purine degradation, xanthine => urea (module M00546, partly present)
1. Xanthine => Urate. Reaction R02103 (XCR_0597, XCR_1306, XCR_3091, XCR_1307, XCR_3092, fdx, XCR_3093), as in step 7 of module M00958.
2. Urate => 5-Hydroxyisourate. Urate + NADH + H+ + Oxygen <=> 5-Hydroxyisourate + NAD+ + H2O (R09514, EC 1.14.13.113). Catalysed by FAD-dependent urate hydroxylase: XCR_4231.
3. 5-Hydroxyisourate => 5-Hydroxy-2-oxo-4-ureido-2,5-dihydro-1H-imidazole-5-carboxylate. 5-Hydroxyisourate + H2O <=> 5-Hydroxy-2-oxo-4-ureido-2,5-dihydro-1H-imidazole-5-carboxylate (R06601, EC 3.5.2.17). Catalysed by 5-hydroxyisourate hydrolase: XCR_4232.
4. 5-Hydroxy-2-oxo-4-ureido-2,5-dihydro-1H-imidazole-5-carboxylate => (S)-Allantoin. 5-Hydroxy-2-oxo-4-ureido-2,5-dihydro-1H-imidazole-5-carboxylate <=> (S)-Allantoin + CO2 (R06604, EC 4.1.1.97). Catalysed by 2-oxo-4-hydroxy-4-carboxy-5-ureidoimidazoline decarboxylase: XCR_4230.
5. (S)-Allantoin <=> Allantoate. (S)-Allantoin + H2O <=> Allantoate (R02425, EC 3.5.2.5). Catalysed by allantoinase: XCR_4228.
6. Allantoate <=> Urea. Reaction R02422. No gene is listed for this step.

Guanine ribonucleotide degradation, GMP => Urate (module M00959, partly present)
1. GMP => Guanosine. GMP + H2O <=> Guanosine + Orthophosphate (R01227, EC 3.1.3.5). Catalysed by 5'-nucleotidase: XCR_1825; 5'/3'-nucleotidase: surE.
2. Guanosine <=> Guanine. Guanosine + Orthophosphate <=> Guanine + alpha-D-Ribose 1-phosphate (R02147, EC 2.4.2.1). Catalysed by purine-nucleoside/S-methyl-5'-thioadenosine phosphorylase / adenosine deaminase: XCR_3428.
3. Guanine => Xanthine. Reaction R01676. No gene is listed for this step.
4. Xanthine => Urate. Reaction R02103 (XCR_0597, XCR_1306, XCR_3091, XCR_1307, XCR_3092, fdx, XCR_3093), as in step 7 of module M00958.

Further reactions
* D-Ribose 5-phosphate => 5-Phospho-alpha-D-ribose 1-diphosphate. ATP + D-Ribose 5-phosphate <=> AMP + 5-Phospho-alpha-D-ribose 1-diphosphate (R01049, EC 2.7.6.1). Catalysed by ribose-phosphate pyrophosphokinase: prsA (XCR_1064).
* 1-(5'-Phosphoribosyl)-5-amino-4-imidazolecarboxamide <=> 5-Amino-4-imidazolecarboxyamide. 1-(5'-Phosphoribosyl)-5-amino-4-imidazolecarboxamide + Diphosphate <=> 5-Amino-4-imidazolecarboxyamide + 5-Phospho-alpha-D-ribose 1-diphosphate (R04378, EC 2.4.2.7). Catalysed by adenine phosphoribosyltransferase: apt (XCR_2554).
* AMP => Adenine. AMP + H2O <=> Adenine + D-Ribose 5-phosphate (R00182, EC 3.2.2.4). Catalysed by pyrimidine/purine-5'-nucleotide nucleosidase: XCR_2824.
* Hypoxanthine => IMP. IMP + Diphosphate <=> Hypoxanthine + 5-Phospho-alpha-D-ribose 1-diphosphate (R01132, EC 2.4.2.8). Catalysed by hypoxanthine phosphoribosyltransferase: XCR_1539.
* dAMP <=> dADP. ATP + dAMP <=> ADP + dADP (R01547, EC 2.7.4.3). Catalysed by adenylate kinase: adk.
* dAMP <=> Deoxyadenosine. dAMP + H2O <=> Deoxyadenosine + Orthophosphate (R02088, EC 3.1.3.5). Catalysed by 5'-nucleotidase: XCR_1825; 5'/3'-nucleotidase: surE.
* Deoxyadenosine => Deoxyinosine. Deoxyadenosine + H2O <=> Deoxyinosine + Ammonia (R02556, EC 3.5.4.4). Catalysed by adenosine deaminase: XCR_4218.
* AMP <=> Adenine. AMP + Diphosphate <=> Adenine + 5-Phospho-alpha-D-ribose 1-diphosphate (R00190, EC 2.4.2.7). Catalysed by adenine phosphoribosyltransferase: apt.
* Adenosine <=> AMP. ATP + Adenosine <=> ADP + AMP (R00185, EC 2.7.1.20). Catalysed by adenosine kinase: XCR_3808.
* Adenosine <=> Adenine. Adenosine + Orthophosphate <=> Adenine + alpha-D-Ribose 1-phosphate (R01561, EC 2.4.2.1). Catalysed by purine-nucleoside/S-methyl-5'-thioadenosine phosphorylase / adenosine deaminase: XCR_3428.
* Xanthine => Xanthosine 5'-phosphate. Xanthosine 5'-phosphate + Diphosphate <=> Xanthine + 5-Phospho-alpha-D-ribose 1-diphosphate (R02142, EC 2.4.2.8). Catalysed by hypoxanthine phosphoribosyltransferase: XCR_1539.
* Xanthosine 5'-phosphate => Xanthosine. Xanthosine 5'-phosphate + H2O <=> Xanthosine + Orthophosphate (R02719, EC 3.1.3.5). Catalysed by 5'-nucleotidase: XCR_1825; 5'/3'-nucleotidase: surE.
* Allantoate => (S)-Ureidoglycine. Allantoate + H2O <=> (S)-Ureidoglycine + Ammonia + CO2 (R02423, EC 3.5.3.9). Catalysed by allantoate deiminase: XCR_4226.
* Oxamate => Oxalate + Ammonia. Oxamate + H2O <=> Oxalate + Ammonia (R11617, EC 3.5.1.126). Catalysed by oxamate amidohydrolase: ggt (XCR_4221).
* (S)-Ureidoglycine => Glycine + Oxalureate. (S)-Ureidoglycine + Glyoxylate <=> Glycine + Oxalureate (R10908, EC 2.6.1.112). Catalysed by (S)-ureidoglycine---glyoxylate transaminase: XCR_4227.
* P1,P4-Bis(5'-adenosyl)tetraphosphate => ADP. P1,P4-Bis(5'-adenosyl)tetraphosphate + H2O <=> 2 ADP (R00125, EC 3.6.1.41). Catalysed by bis(5'-nucleosyl)-tetraphosphatase (symmetrical): XCR_0969.
* ATP => AMP. ATP + H2O <=> AMP + Diphosphate (R00087, EC 3.6.1.9). Catalysed by nucleoside triphosphate diphosphatase: XCR_3260.
* ATP => 3',5'-Cyclic AMP. ATP <=> 3',5'-Cyclic AMP + Diphosphate (R00089, EC 4.6.1.1). Catalysed by adenylate cyclase: XCR_1534.
* Guanine => GMP. GMP + Diphosphate <=> Guanine + 5-Phospho-alpha-D-ribose 1-diphosphate (R01229, EC 2.4.2.8). Catalysed by hypoxanthine phosphoribosyltransferase: XCR_1539.
* dGTP => dGMP. dGTP + H2O <=> dGMP + Diphosphate (R01855, EC 3.6.1.-). Catalysed by XTP/dITP diphosphohydrolase: rdgB (XCR_3594).
* dGMP <=> Deoxyguanosine. dGMP + H2O <=> Deoxyguanosine + Orthophosphate (R01968, EC 3.1.3.5). Catalysed by 5'-nucleotidase: XCR_1825; 5'/3'-nucleotidase: surE.
* dGMP <=> dGDP. ATP + dGMP <=> ADP + dGDP (R02090, EC 2.7.4.8). Catalysed by guanylate kinase: gmk.
* N6-Succino-2-amino-2'-deoxyadenylate => dZMP. N6-Succino-2-amino-2'-deoxyadenylate <=> dZMP + Fumarate (R12851, EC 4.3.2.2). Catalysed by adenylosuccinate lyase: purB.
* dZMP => dZDP. dZMP + ATP <=> dZDP + ADP (R12852, EC 2.7.4.8). Catalysed by guanylate kinase: gmk.
* dZDP => dZTP. dZDP + ATP <=> dZTP + ADP (R12853, EC 2.7.4.6). Catalysed by nucleoside-diphosphate kinase: ndk.
* GTP => GMP. GTP + H2O <=> GMP + Diphosphate (R00426, EC 3.6.1.9). Catalysed by nucleoside triphosphate diphosphatase: XCR_3260.
* GTP => Guanosine 3'-diphosphate 5'-triphosphate. ATP + GTP <=> AMP + Guanosine 3'-diphosphate 5'-triphosphate (R00429, EC 2.7.6.5). Catalysed by GTP pyrophosphokinase: XCR_3306; GTP diphosphokinase / guanosine-3',5'-bis(diphosphate) 3'-diphosphatase: XCR_3587.
* Guanosine 3'-diphosphate 5'-triphosphate <=> Guanosine 3',5'-bis(diphosphate). Guanosine 3'-diphosphate 5'-triphosphate + H2O <=> Guanosine 3',5'-bis(diphosphate) + Orthophosphate (R03409, EC 3.6.1.11, 3.6.1.40). Catalysed by exopolyphosphatase / guanosine-5'-triphosphate,3'-diphosphate pyrophosphatase: XCR_1156.
* Guanosine 3',5'-bis(diphosphate) <=> GDP. Guanosine 3',5'-bis(diphosphate) + H2O <=> GDP + Diphosphate (R00336, EC 3.1.7.2). Catalysed by GTP diphosphokinase / guanosine-3',5'-bis(diphosphate) 3'-diphosphatase: XCR_3587.
* GTP => 3',5'-Cyclic GMP. GTP <=> 3',5'-Cyclic GMP + Diphosphate (R00434, EC 4.6.1.1). Catalysed by adenylate cyclase: XCR_1534.
* IDP <=> ITP. ATP + IDP <=> ADP + ITP (R00722, EC 2.7.4.6). Catalysed by nucleoside-diphosphate kinase: ndk.
* ITP => IMP. ITP + H2O <=> IMP + Diphosphate (R00720, EC 3.6.1.66). Catalysed by XTP/dITP diphosphohydrolase: rdgB; nucleoside triphosphate diphosphatase: XCR_3260.
* ADP-ribose => D-Ribose 5-phosphate. ADP-ribose + H2O <=> AMP + D-Ribose 5-phosphate (R01054, EC 3.6.1.13, 3.6.1.-). Catalysed by ADP-ribose diphosphatase: XCR_1025; ADP compounds hydrolase: XCR_3262.
* alpha-D-Ribose 1-phosphate <=> D-Ribose 5-phosphate (R01057, EC 5.4.2.2). Catalysed by phosphomannomutase / phosphoglucomutase: XCR_0432, XCR_0775.
* XTP => Xanthosine 5'-phosphate. XTP + H2O <=> Xanthosine 5'-phosphate + Diphosphate (R02720, EC 3.6.1.66). Catalysed by XTP/dITP diphosphohydrolase: rdgB.
* dIDP <=> dITP. ATP + dIDP <=> ADP + dITP (R03530, EC 2.7.4.6). Catalysed by nucleoside-diphosphate kinase: ndk.
* dITP => 2'-Deoxyinosine 5'-phosphate. dITP + H2O <=> 2'-Deoxyinosine 5'-phosphate + Diphosphate (R03531, EC 3.6.1.66). Catalysed by XTP/dITP diphosphohydrolase: rdgB.
* 3'-AMP => Adenosine. 3'-AMP + H2O <=> Adenosine + Orthophosphate (R01562, EC 3.1.3.6). Catalysed by 5'/3'-nucleotidase: surE.
* Guanosine 3'-phosphate => Guanosine. Guanosine 3'-phosphate + H2O <=> Guanosine + Orthophosphate (R02148, EC 3.1.3.6). Catalysed by 5'/3'-nucleotidase: surE.
* Sulfate => Adenylyl sulfate. ATP + Sulfate <=> Diphosphate + Adenylyl sulfate (R00529, EC 2.7.7.4). Catalysed by bifunctional enzyme CysN/CysC: raxQ (XCR_3510); sulfate adenylyltransferase subunit 2: raxP (XCR_3511).
* Adenylyl sulfate => 3'-Phosphoadenylyl sulfate. ATP + Adenylyl sulfate <=> ADP + 3'-Phosphoadenylyl sulfate (R00509, EC 2.7.1.25). Catalysed by bifunctional enzyme CysN/CysC: raxQ.

Modules complete in this genome
* De novo purine biosynthesis, PRPP + glutamine => IMP (M00048)
* Adenine ribonucleotide biosynthesis, IMP => ADP,ATP (M00049)
* Guanine ribonucleotide biosynthesis, IMP => GDP,GTP (M00050)
* Deoxyribonucleotide biosynthesis, ADP/GDP/CDP/UDP => dATP/dGTP/dCTP/dUTP (M00053)
* PRPP biosynthesis, ribose-5P => PRPP (M00005)
* Adenine ribonucleotide degradation, AMP => Urate (M00958)
